KBase model GCF_001854245.1: Reactions with no subsystem (part 1 of 2)
Organism: Desulfococcus multivorans
208 reactions and 209 genes.

reaction | equation | compartment | EC | gene rule | PMID
rxn05250_c0: FACOAL160(ISO) | ATP + CoA + fa6 => PPi + AMP + fa6coa | cytosol | 6.2.1.3 | dmul_RS04225 and dmul_RS13905 and dmul_RS12095 and dmul_RS18155 and dmul_RS01745 and dmul_RS04030 and dmul_RS05430 and dmul_RS05435 and dmul_RS12195 and dmul_RS07630 and dmul_RS15355 and dmul_RS12190 and dmul_RS07120 and dmul_RS00495 and dmul_RS08420 | -
rxn10219_c0: isohexadecanoyl-1-acylglycerol-3-phosphate O-acyltransferase | fa6coa + 1-isohexadecanoyl-sn-glycerol 3-phosphate => CoA + H+ + 1,2-diisohexadecanoyl-sn-glycerol 3-phosphate | cytosol | 2.3.1.51 | dmul_RS08120 and dmul_RS04365 | -
rxn10225_c0: isohexadecanoyl-phosphatidate cytidylyltransferase | CTP + 1,2-diisohexadecanoyl-sn-glycerol 3-phosphate <=> PPi + H+ + CDP-1,2-diisohexadecanoylglycerol | cytosol | 2.7.7.41 | dmul_RS06110 | -
rxn10264_c0: isohexadecanoyl-CDPdiacylglycerol:sn-glycerol-3-phosphate 3-phosphatidyltransferase | Glycerol-3-phosphate + CDP-1,2-diisohexadecanoylglycerol <=> CMP + Diisohexadecanoylphosphatidylglycerophosphate | cytosol | 2.7.8.5 | dmul_RS11325 | -
rxn10270_c0: isohexadecanoyl-Phosphatidylglycerophosphate phosphohydrolase | H2O + Diisohexadecanoylphosphatidylglycerophosphate => Phosphate + H+ + Diisohexadecanoylphosphatidylglycerol | cytosol | 3.1.3.27 | dmul_RS17305 | -
rxn10342_c0: isohexadecanoyl-cardiolipin synthase | 2 Diisohexadecanoylphosphatidylglycerol <=> Glycerol + Isohexadecanoylcardiolipin (B. subtilis) | cytosol | - | dmul_RS02110 and dmul_RS19195 | -
rxn10336_c0: stearoyl-cardiolipin synthase | 2 Phosphatidylglycerol dioctadecanoyl <=> Glycerol + Stearoylcardiolipin (B. subtilis) | cytosol | - | dmul_RS02110 and dmul_RS19195 | -
rxn10337_c0: isoheptadecanoyl-cardiolipin synthase | 2 Diisoheptadecanoylphosphatidylglycerol <=> Glycerol + Isoheptadecanoylcardiolipin (B. subtilis) | cytosol | - | dmul_RS02110 and dmul_RS19195 | -
rxn10338_c0: anteisoheptadecanoyl-cardiolipin synthase | 2 Dianteisoheptadecanoylphosphatidylglycerol <=> Glycerol + Anteisoheptadecanoylcardiolipin (B. subtilis) | cytosol | - | dmul_RS02110 and dmul_RS19195 | -
rxn10335_c0: myristoyl-cardiolipin synthase | 2 Phosphatidylglycerol ditetradecanoyl <=> Glycerol + Myristoylcardiolipin (B. subtilis) | cytosol | - | dmul_RS02110 and dmul_RS19195 | -
rxn10340_c0: isopentadecanoyl-cardiolipin synthase | 2 Diisopentadecanoylphosphatidylglycerol <=> Glycerol + Isopentadecanoylcardiolipin (B. subtilis) | cytosol | - | dmul_RS02110 and dmul_RS19195 | -
rxn10334_c0: palmitoyl-cardiolipin synthase | 2 Phosphatidylglycerol dihexadecanoyl <=> Glycerol + Palmitoylcardiolipin (B. subtilis) | cytosol | - | dmul_RS02110 and dmul_RS19195 | -
rxn10339_c0: isotetradecanoyl-cardiolipin synthase | 2 Diisotetradecanoylphosphatidylglycerol <=> Glycerol + Isotetradecanoylcardiolipin (B. subtilis) | cytosol | - | dmul_RS02110 and dmul_RS19195 | -
rxn10341_c0: anteisopentadecanoyl-cardiolipin synthase | 2 Dianteisopentadecanoylphosphatidylglycerol <=> Glycerol + Anteisopentadecanoylcardiolipin (B. subtilis) | cytosol | - | dmul_RS02110 and dmul_RS19195 | -
bio1_biomass: GramNegativeBiomass auto biomass | 35.5403 H2O + 40.1102 ATP + 0.00309647 NAD + 0.00309647 NADP + 0.00309647 CoA + 0.00309647 FAD + 0.00309647 Pyridoxal phosphate + 0.00309647 S-Adenosyl-L-methionine + 0.219088 L-Glutamate + 0.00309647 Heme + 0.00309647 Mn2+ + 0.50987 Glycine + 0.00309647 Zn2+ + 0.427934 L-Alanine + 0.135407 GTP + 0.285438 L-Lysine + 0.200831 L-Aspartate + 0.00309647 GSH + 0.00309647 Sulfate + 0.246697 L-Arginine + 0.0841036 CTP + 0.219088 L-Glutamine + 0.179456 L-Serine + 0.00309647 TPP + 0.00309647 Cu2+ + 0.127801 L-Methionine + 0.0908319 UTP + 0.00309647 Ca2+ + 0.0472019 L-Tryptophan + 0.154519 L-Phenylalanine + 0.120677 L-Tyrosine + 0.0761465 L-Cysteine + 0.00309647 Tetrahydrofolate + 0.00309647 Cl- + 0.375389 L-Leucine + 0.0138409 dATP + 0.00309647 Putrescine + 0.0792636 L-Histidine + 0.184355 L-Proline + 0.200831 L-Asparagine + 0.00309647 Co2+ + 0.352233 L-Valine + 0.211073 L-Threonine + 0.00309647 Calomide + 0.00309647 10-Formyltetrahydrofolate + 0.00309647 K+ + 0.00309647 Riboflavin + 0.0181982 dGTP + 0.00309647 Mg + 0.00309647 Spermidine + 0.241799 L-Isoleucine + 0.00309647 5-Methyltetrahydrofolate + 0.0181982 dCTP + 0.0138409 TTP + 0.00309647 Siroheme + 0.0250106 Bactoprenyl diphosphate + 0.00309647 Fe2+ + 0.00309647 fe3 + 0.00309647 ACP + 0.00309647 2-Demethylmenaquinone 8 + 0.0250106 core oligosaccharide lipid A + 0.00309647 Menaquinone 8 + 0.010648 phosphatidylethanolamine dioctadecanoyl + 0.010648 Phosphatidylglycerol dioctadecanoyl + 0.00309647 Ubiquinone-8 + 0.0250106 Peptidoglycan polymer (n subunits) + 0.010648 Diisoheptadecanoylphosphatidylethanolamine + 0.010648 Dianteisoheptadecanoylphosphatidylethanolamine + 0.010648 Diisoheptadecanoylphosphatidylglycerol + 0.010648 Dianteisoheptadecanoylphosphatidylglycerol + 0.010648 Stearoylcardiolipin (B. subtilis) + 0.010648 Isoheptadecanoylcardiolipin (B. subtilis) + 0.010648 Anteisoheptadecanoylcardiolipin (B. subtilis) + Protein biosynthesis + DNA replication + RNA transcription => 40 ADP + 39.9969 Phosphate + 0.484596 PPi + 40 H+ + 0.00309647 Dimethylbenzimidazole + 0.00309647 Cobinamide + Biomass + 0.00309647 apo-ACP + 0.0250106 Peptidoglycan polymer (n-1 subunits) | cytosol | - | - | -
rxn10195_c0: Teichoic acid (glucose substituted) export | Prenol-45n teichoic acid-glucose substituted + Peptidoglycan polymer (n-1 subunits) <=> H+ + Undecaprenylphosphate + glycerol teichoic acid (n=45), linked, glucose substituted | cytosol | 3.6.3.40 | dmul_RS03495 and dmul_RS16095 | -
rxn10194_c0: Teichoic acid (unsubstituted) export | Prenol-45n teichoic acid + Peptidoglycan polymer (n-1 subunits) <=> H+ + Undecaprenylphosphate + glycerol teichoic acid (n=45), linked, unsubstituted | cytosol | 3.6.3.40 | dmul_RS03495 and dmul_RS16095 | -
rxn10196_c0: Teichoic acid (D-alanine substituted) export | Prenol-45n teichoic acid-alanine substituted + Peptidoglycan polymer (n-1 subunits) <=> H+ + Undecaprenylphosphate + glycerol teichoic acid (n=45), linked, D-ala substituted | cytosol | 3.6.3.40 | dmul_RS03495 and dmul_RS16095 | -
rxn10199_c0: Peptidoglycan subunit synthesis | Undecaprenyl-diphospho-N-acetylmuramoyl--N-acetylglucosamine-L-ala-D-glu-meso-2-6-diaminopimeloyl-D-ala-D-ala + Peptidoglycan polymer (n-1 subunits) <=> Bactoprenyl diphosphate + Peptidoglycan polymer (n subunits) | cytosol | - | dmul_RS18785 and dmul_RS06305 | -
rxn10258_c0: isohexadecanoyl-Diacylglycerol kinase | ATP + 1,2-Diisohexadecanoyl-sn-glycerol <=> ADP + 1,2-diisohexadecanoyl-sn-glycerol 3-phosphate | cytosol | 2.7.1.107 | dmul_RS18075 | -
rxn10210_c0: isohexadecanoyl-glycerol-3-phosphate O-acyltransferase | Glycerol-3-phosphate + fa6coa => CoA + 1-isohexadecanoyl-sn-glycerol 3-phosphate | cytosol | 2.3.1.15 | dmul_RS12330 or dmul_RS05065 | -
rxn05456_c0: 14-methyl-pentadecanoyl-ACP:[acyl-carrier-protein] transferase | CoA + 2 H+ + 14-methyl-pentadecanoyl-ACP <=> fa6coa + ACP | cytosol | 2.3.1.0 | dmul_RS02770 | -
rxn05457_c0: [Acyl-carrier-protein] acetyltransferase | CoA + Myristoyl-ACP <=> Myristoyl-CoA + ACP | cytosol | - | dmul_RS02770 | -
rxn10203_c0: myristoyl-glycerol-3-phosphate O-acyltransferase | Glycerol-3-phosphate + Myristoyl-CoA => CoA + 1-tetradecanoyl-sn-glycerol 3-phosphate | cytosol | 2.3.1.15 | dmul_RS12330 or dmul_RS05065 | -
rxn10212_c0: myristoyl-1-acylglycerol-3-phosphate O-acyltransferase | H+ + Myristoyl-CoA + 1-tetradecanoyl-sn-glycerol 3-phosphate => CoA + 1,2-ditetradecanoyl-sn-glycerol 3-phosphate | cytosol | 2.3.1.51 | dmul_RS08120 and dmul_RS04365 | -
rxn05459_c0: stearyl-ACP:[acyl-carrier-protein] transferase | CoA + H+ + Octodecanoyl-ACP <=> strcoa + ACP | cytosol | 2.3.1.3 | dmul_RS02770 | -
rxn10213_c0: stearoyl-1-acylglycerol-3-phosphate O-acyltransferase | H+ + strcoa + 1-octadecanoyl-sn-glycerol 3-phosphate => CoA + 1,2-dioctadecanoyl-sn-glycerol 3-phosphate | cytosol | 2.3.1.51 | dmul_RS08120 and dmul_RS04365 | -
rxn05453_c0: 13-methyl-tetra-decanoyl-ACP:[acyl-carrier-protein] transferase | CoA + 2 H+ + 13-methyl-tetra-decanoyl-ACP <=> fa3coa + ACP | cytosol | 2.3.1.0 | dmul_RS02770 | -
rxn10208_c0: isopentadecanoyl-glycerol-3-phosphate O-acyltransferase | Glycerol-3-phosphate + fa3coa => CoA + 1-isopentadecanoyl-sn-glycerol 3-phosphate | cytosol | 2.3.1.15 | dmul_RS12330 or dmul_RS05065 | -
rxn10217_c0: isopentadecanoyl-1-acylglycerol-3-phosphate O-acyltransferase | fa3coa + 1-isopentadecanoyl-sn-glycerol 3-phosphate => CoA + H+ + 1,2-diisopentadecanoyl-sn-glycerol 3-phosphate | cytosol | 2.3.1.51 | dmul_RS08120 and dmul_RS04365 | -
rxn10256_c0: isopentadecanoyl-Diacylglycerol kinase | ATP + 1,2-Diisopentadecanoyl-sn-glycerol <=> ADP + 1,2-diisopentadecanoyl-sn-glycerol 3-phosphate | cytosol | 2.7.1.107 | dmul_RS18075 | -
rxn10223_c0: isopentadecanoyl-phosphatidate cytidylyltransferase | CTP + 1,2-diisopentadecanoyl-sn-glycerol 3-phosphate <=> PPi + H+ + CDP-1,2-diisopentadecanoylglycerol | cytosol | 2.7.7.41 | dmul_RS06110 | -
rxn10262_c0: isopentadecanoyl-CDPdiacylglycerol:sn-glycerol-3-phosphate 3-phosphatidyltransferase | Glycerol-3-phosphate + CDP-1,2-diisopentadecanoylglycerol <=> CMP + Diisopentadecanoylphosphatidylglycerophosphate | cytosol | 2.7.8.5 | dmul_RS11325 | -
rxn10268_c0: isopentadecanoyl-Phosphatidylglycerophosphate phosphohydrolase | H2O + Diisopentadecanoylphosphatidylglycerophosphate => Phosphate + H+ + Diisopentadecanoylphosphatidylglycerol | cytosol | 3.1.3.27 | dmul_RS17305 | -
rxn05358_c0: 2-methylbutanoyl-CoA:[acyl-carrier-protein] transferase | 2-Methylbutyryl-CoA + ACP <=> CoA + H+ + 2-methylbutyryl-ACP | cytosol | 2.3.1.0 | dmul_RS02770 | -
rxn05359_c0: 4-methyl-3-oxo-hexanoyl-ACP:malonyl-[acyl-carrier-protein] C-acyltransferase (decarboxylating) | Malonyl-acyl-carrierprotein- + 2-methylbutyryl-ACP => CO2 + ACP + 4-methyl-3-oxo-hexanoyl-ACP | cytosol | 2.3.1.0 | dmul_RS13805 and dmul_RS17890 and dmul_RS05870 | -
rxn05408_c0: 2-methylpropionyl-CoA:[acyl-carrier-protein] transferase | Isobutyryl-CoA + ACP <=> CoA + H+ + isobutyryl-ACP | cytosol | 2.3.1.0 | dmul_RS02770 | -
rxn05409_c0: 2-methylpropionyl-ACP:malonyl-[acyl-carrier-protein] C-acyltransferase (decarboxylating) | Malonyl-acyl-carrierprotein- + isobutyryl-ACP => CO2 + ACP + 4-methyl-3-oxo-pentanoyl-ACP | cytosol | 2.3.1.0 | dmul_RS13805 and dmul_RS17890 and dmul_RS05870 | -
rxn05452_c0: 14-methyl-hexa-decanoyl-ACP:[acyl-carrier-protein] transferase | CoA + 2 H+ + 14-methyl-hexa-decanoyl-ACP <=> fa12coa + ACP | cytosol | 2.3.1.0 | dmul_RS02770 | -
rxn10215_c0: anteisoheptadecanoyl-1-acylglycerol-3-phosphate O-acyltransferase | fa12coa + 1-anteisoheptadecanoyl-sn-glycerol 3-phosphate => CoA + H+ + 1,2-dianteisoheptadecanoyl-sn-glycerol 3-phosphate | cytosol | 2.3.1.51 | dmul_RS08120 and dmul_RS04365 | -
rxn10254_c0: anteisoheptadecanoyl-Diacylglycerol kinase | ATP + 1,2-Dianteisoheptadecanoyl-sn-glycerol <=> ADP + 1,2-dianteisoheptadecanoyl-sn-glycerol 3-phosphate | cytosol | 2.7.1.107 | dmul_RS18075 | -
rxn10221_c0: anteisoheptadecanoyl-phosphatidate cytidylyltransferase | CTP + 1,2-dianteisoheptadecanoyl-sn-glycerol 3-phosphate <=> PPi + H+ + CDP-1,2-dianteisoheptadecanoylglycerol | cytosol | 2.7.7.41 | dmul_RS06110 | -
rxn10260_c0: anteisoheptadecanoyl-CDPdiacylglycerol:sn-glycerol-3-phosphate 3-phosphatidyltransferase | Glycerol-3-phosphate + CDP-1,2-dianteisoheptadecanoylglycerol <=> CMP + Dianteisoheptadecanoylphosphatidylglycerophosphate | cytosol | 2.7.8.5 | dmul_RS11325 | -
rxn10266_c0: anteisoheptadecanoyl-Phosphatidylglycerophosphate phosphohydrolase | H2O + Dianteisoheptadecanoylphosphatidylglycerophosphate => Phosphate + H+ + Dianteisoheptadecanoylphosphatidylglycerol | cytosol | 3.1.3.27 | dmul_RS17305 | -
rxn10227_c0: anteisoheptadecanoyl-CDPdiacylglycerol-serine O-phosphatidyltransferase | L-Serine + CDP-1,2-dianteisoheptadecanoylglycerol => CMP + 2 H+ + Dianteisoheptadecanoylphosphatidylserine | cytosol | 2.7.8.8 | - | -
rxn10233_c0: anteisoheptadecanoyl-phosphatidylserine decarboxylase | 2 H+ + Dianteisoheptadecanoylphosphatidylserine <=> CO2 + Dianteisoheptadecanoylphosphatidylethanolamine | cytosol | 4.1.1.65 | dmul_RS06390 | -
rxn10206_c0: anteisoheptadecanoyl-glycerol-3-phosphate O-acyltransferase | Glycerol-3-phosphate + fa12coa => CoA + 1-anteisoheptadecanoyl-sn-glycerol 3-phosphate | cytosol | 2.3.1.15 | dmul_RS12330 or dmul_RS05065 | -
rxn05451_c0: 12-methyl-tetra-decanoyl-ACP:[acyl-carrier-protein] transferase | CoA + 2 H+ + 12-methyl-tetra-decanoyl-ACP <=> fa4coa + ACP | cytosol | 2.3.1.0 | dmul_RS02770 | -
rxn10209_c0: anteisopentadecanoyl-glycerol-3-phosphate O-acyltransferase | Glycerol-3-phosphate + fa4coa => CoA + 1-anteisopentadecanoyl-sn-glycerol 3-phosphate | cytosol | 2.3.1.15 | dmul_RS12330 or dmul_RS05065 | -
rxn10218_c0: anteisopentadecanoyl-1-acylglycerol-3-phosphate O-acyltransferase | fa4coa + 1-anteisopentadecanoyl-sn-glycerol 3-phosphate => CoA + H+ + 1,2-dianteisopentadecanoyl-sn-glycerol 3-phosphate | cytosol | 2.3.1.51 | dmul_RS08120 and dmul_RS04365 | -
rxn10224_c0: anteisopentadecanoyl-phosphatidate cytidylyltransferase | CTP + 1,2-dianteisopentadecanoyl-sn-glycerol 3-phosphate <=> PPi + H+ + CDP-1,2-dianteisopentadecanoylglycerol | cytosol | 2.7.7.41 | dmul_RS06110 | -
rxn10263_c0: anteisopentadecanoyl-CDPdiacylglycerol:sn-glycerol-3-phosphate 3-phosphatidyltransferase | Glycerol-3-phosphate + CDP-1,2-dianteisopentadecanoylglycerol <=> CMP + Dianteisopentadecanoylphosphatidylglycerophosphate | cytosol | 2.7.8.5 | dmul_RS11325 | -
rxn10269_c0: anteisopentadecanoyl-Phosphatidylglycerophosphate phosphohydrolase | H2O + Dianteisopentadecanoylphosphatidylglycerophosphate => Phosphate + H+ + Dianteisopentadecanoylphosphatidylglycerol | cytosol | 3.1.3.27 | dmul_RS17305 | -
rxn10257_c0: anteisopentadecanoyl-Diacylglycerol kinase | ATP + 1,2-Dianteisopentadecanoyl-sn-glycerol <=> ADP + 1,2-dianteisopentadecanoyl-sn-glycerol 3-phosphate | cytosol | 2.7.1.107 | dmul_RS18075 | -
rxn05455_c0: 12-methyl-tridecanoyl-ACP:[acyl-carrier-protein] transferase | CoA + 2 H+ + 12-methyl-tridecanoyl-ACP <=> fa1coa + ACP | cytosol | 2.3.1.0 | dmul_RS02770 | -
rxn10216_c0: isotetradecanoyl-1-acylglycerol-3-phosphate O-acyltransferase | fa1coa + 1-isotetradecanoyl-sn-glycerol 3-phosphate => CoA + H+ + 1,2-diisotetradecanoyl-sn-glycerol 3-phosphate | cytosol | 2.3.1.51 | dmul_RS08120 and dmul_RS04365 | -
rxn10222_c0: isotetradecanoyl-phosphatidate cytidylyltransferase | CTP + 1,2-diisotetradecanoyl-sn-glycerol 3-phosphate <=> PPi + H+ + CDP-1,2-diisotetradecanoylglycerol | cytosol | 2.7.7.41 | dmul_RS06110 | -
rxn10261_c0: isotetradecanoyl-CDPdiacylglycerol:sn-glycerol-3-phosphate 3-phosphatidyltransferase | Glycerol-3-phosphate + CDP-1,2-diisotetradecanoylglycerol <=> CMP + Diisotetradecanoylphosphatidylglycerophosphate | cytosol | 2.7.8.5 | dmul_RS11325 | -
rxn10267_c0: isotetradecanoyl-Phosphatidylglycerophosphate phosphohydrolase | H2O + Diisotetradecanoylphosphatidylglycerophosphate => Phosphate + H+ + Diisotetradecanoylphosphatidylglycerol | cytosol | 3.1.3.27 | dmul_RS17305 | -
rxn10255_c0: isotetradecanoyl-Diacylglycerol kinase | ATP + 1,2-Diisotetradecanoyl-sn-glycerol <=> ADP + 1,2-diisotetradecanoyl-sn-glycerol 3-phosphate | cytosol | 2.7.1.107 | dmul_RS18075 | -
rxn10207_c0: isotetradecanoyl-glycerol-3-phosphate O-acyltransferase | Glycerol-3-phosphate + fa1coa => CoA + 1-isotetradecanoyl-sn-glycerol 3-phosphate | cytosol | 2.3.1.15 | dmul_RS12330 or dmul_RS05065 | -
rxn05454_c0: 15-methyl-hexa-decanoyl-ACP:[acyl-carrier-protein] transferase | CoA + 2 H+ + 15-methyl-hexa-decanoyl-ACP <=> fa11coa + ACP | cytosol | 2.3.1.0 | dmul_RS02770 | -
rxn10205_c0: isoheptadecanoyl-glycerol-3-phosphate O-acyltransferase | Glycerol-3-phosphate + fa11coa => CoA + 1-isoheptadecanoyl-sn-glycerol 3-phosphate | cytosol | 2.3.1.15 | dmul_RS12330 or dmul_RS05065 | -
rxn10214_c0: isoheptadecanoyl-1-acylglycerol-3-phosphate O-acyltransferase | fa11coa + 1-isoheptadecanoyl-sn-glycerol 3-phosphate => CoA + H+ + 1,2-diisoheptadecanoyl-sn-glycerol 3-phosphate | cytosol | 2.3.1.51 | dmul_RS08120 and dmul_RS04365 | -
rxn10253_c0: isoheptadecanoyl-Diacylglycerol kinase | ATP + 1,2-Diisoheptadecanoyl-sn-glycerol <=> ADP + 1,2-diisoheptadecanoyl-sn-glycerol 3-phosphate | cytosol | 2.7.1.107 | dmul_RS18075 | -
rxn10220_c0: isoheptadecanoyl-phosphatidate cytidylyltransferase | CTP + 1,2-diisoheptadecanoyl-sn-glycerol 3-phosphate <=> PPi + H+ + CDP-1,2-diisoheptadecanoylglycerol | cytosol | 2.7.7.41 | dmul_RS06110 | -
rxn10259_c0: isoheptadecanoyl-CDPdiacylglycerol:sn-glycerol-3-phosphate 3-phosphatidyltransferase | Glycerol-3-phosphate + CDP-1,2-diisoheptadecanoylglycerol <=> CMP + Diisoheptadecanoylphosphatidylglycerophosphate | cytosol | 2.7.8.5 | dmul_RS11325 | -
rxn10265_c0: isoheptadecanoyl-Phosphatidylglycerophosphate phosphohydrolase | H2O + Diisoheptadecanoylphosphatidylglycerophosphate => Phosphate + H+ + Diisoheptadecanoylphosphatidylglycerol | cytosol | 3.1.3.27 | dmul_RS17305 | -
rxn10226_c0: isoheptadecanoyl-CDPdiacylglycerol-serine O-phosphatidyltransferase | L-Serine + CDP-1,2-diisoheptadecanoylglycerol => CMP + 2 H+ + Diisoheptadecanoylphosphatidylserine | cytosol | 2.7.8.8 | - | -
rxn10232_c0: isoheptadecanoyl-phosphatidylserine decarboxylase | 2 H+ + Diisoheptadecanoylphosphatidylserine <=> CO2 + Diisoheptadecanoylphosphatidylethanolamine | cytosol | 4.1.1.65 | dmul_RS06390 | -
rxn05383_c0: 3-methylbutanoyl-CoA:[acyl-carrier-protein] transferase | Isovaleryl-CoA + ACP <=> CoA + H+ + isovaleryl-ACP | cytosol | 2.3.1.0 | dmul_RS02770 | -
rxn05384_c0: 3-methylbutanoyl-ACP:malonyl-[acyl-carrier-protein] C-acyltransferase (decarboxylating) | Malonyl-acyl-carrierprotein- + isovaleryl-ACP => CO2 + ACP + 5-methyl-3-oxo-hexanoyl-ACP | cytosol | 2.3.1.0 | dmul_RS13805 and dmul_RS05870 and dmul_RS17890 | -
rxn05385_c0: 5-methyl-3-oxo-hexanoyl-ACP:NADP+ oxidoreductase | NADPH + H+ + 5-methyl-3-oxo-hexanoyl-ACP <=> NADP + 5-methyl-3-hydroxy-hexanoyl-ACP | cytosol | 1.1.1.0 | dmul_RS14340 and dmul_RS12250 and dmul_RS04145 and dmul_RS10535 and dmul_RS15505 and dmul_RS13795 | -
rxn05386_c0: 5-methyl-3-hydroxy-hexanoyl-ACP hydro-lyase | 5-methyl-3-hydroxy-hexanoyl-ACP => H2O + 5-methyl-trans-hex-2-enoyl-ACP | cytosol | 4.2.1.0 | - | -
rxn05387_c0: 5-methyl-trans-hex-2-enoyl-ACP:NADP+ oxidoreductase (A-specific) | NADPH + H+ + 5-methyl-trans-hex-2-enoyl-ACP => NADP + 5-methyl-hexanoyl-ACP | cytosol | 1.3.1.0 | - | -
rxn05388_c0: 5-methyl-hexanoyl-ACP:malonyl-[acyl-carrier-protein] C-acyltransferase (decarboxylating) | Malonyl-acyl-carrierprotein- + 5-methyl-hexanoyl-ACP => CO2 + ACP + 7-methyl-3-oxo-octanoyl-ACP | cytosol | 2.3.1.0 | dmul_RS13805 and dmul_RS05870 and dmul_RS17890 | -
rxn05389_c0: 7-methyl-3-oxo-octanoyl-ACP:NADP+ oxidoreductase | NADPH + H+ + 7-methyl-3-oxo-octanoyl-ACP <=> NADP + 7-methyl-3-hydroxy-octanoyl-ACP | cytosol | 1.1.1.0 | dmul_RS14340 and dmul_RS12250 and dmul_RS04145 and dmul_RS10535 and dmul_RS15505 and dmul_RS13795 | -
rxn05390_c0: 7-methyl-3-hydroxy-octanoyl-ACP hydro-lyase | 7-methyl-3-hydroxy-octanoyl-ACP => H2O + 7-methyl-trans-oct-2-enoyl-ACP | cytosol | 4.2.1.0 | - | -
rxn05391_c0: 7-methyl-trans-oct-2-enoyl-ACP:NADP+ oxidoreductase (A-specific) | NADPH + H+ + 7-methyl-trans-oct-2-enoyl-ACP => NADP + 7-methyl-octanoyl-ACP | cytosol | 1.3.1.0 | - | -
rxn05392_c0: 7-methyl-octanoyl-ACP:malonyl-[acyl-carrier-protein] C-acyltransferase (decarboxylating) | Malonyl-acyl-carrierprotein- + 7-methyl-octanoyl-ACP => CO2 + ACP + 9-methyl-3-oxo-decanoyl-ACP | cytosol | 2.3.1.0 | dmul_RS13805 and dmul_RS17890 and dmul_RS05870 | -
rxn05393_c0: 9-methyl-3-oxo-decanoyl-ACP:NADP+ oxidoreductase | NADPH + H+ + 9-methyl-3-oxo-decanoyl-ACP <=> NADP + 9-methyl-3-hydroxy-decanoyl-ACP | cytosol | 1.1.1.0 | dmul_RS14340 and dmul_RS12250 and dmul_RS04145 and dmul_RS10535 and dmul_RS15505 and dmul_RS13795 | -
rxn05394_c0: 9-methyl-3-hydroxy-decanoyl-ACP hydro-lyase | 9-methyl-3-hydroxy-decanoyl-ACP => H2O + 9-methyl-trans-dec-2-enoyl-ACP | cytosol | 4.2.1.0 | - | -
rxn05441_c0: 9-methyl-trans-dec-2-enoyl-ACP:NAD+ oxidoreductase (A-specific) | NADH + H+ + 9-methyl-trans-dec-2-enoyl-ACP => NAD + 9-methyl-decanoyl-ACP | cytosol | 1.3.1.0 | - | -
rxn05396_c0: 9-methyl-decanoyl-ACP:malonyl-[acyl-carrier-protein] C-acyltransferase (decarboxylating) | Malonyl-acyl-carrierprotein- + 9-methyl-decanoyl-ACP => CO2 + ACP + 11-methyl-3-oxo-dodecanoyl-ACP | cytosol | 2.3.1.0 | dmul_RS13805 and dmul_RS05870 and dmul_RS17890 | -
rxn05397_c0: 11-methyl-3-oxo-dodecanoyl-ACP:NADP+ oxidoreductase | NADPH + H+ + 11-methyl-3-oxo-dodecanoyl-ACP <=> NADP + 11-methyl-3-hydroxy-dodecanoyl-ACP | cytosol | 1.1.1.0 | dmul_RS14340 and dmul_RS12250 and dmul_RS04145 and dmul_RS10535 and dmul_RS15505 and dmul_RS13795 | -
rxn05398_c0: 11-methyl-3-hydroxy-dodecanoyl-ACP hydro-lyase | 11-methyl-3-hydroxy-dodecanoyl-ACP => H2O + 11-methyl-trans-dodec-2-enoyl-ACP | cytosol | 4.2.1.0 | - | -
rxn05442_c0: 11-methyl-trans-dodec-2-enoyl-ACP:NAD+ oxidoreductase (A-specific) | NADH + H+ + 11-methyl-trans-dodec-2-enoyl-ACP => NAD + 11-methyl-dodecanoyl-ACP | cytosol | 1.3.1.0 | - | -
rxn05400_c0: 11-methyl-dodecanoyl-ACP:malonyl-[acyl-carrier-protein] C-acyltransferase (decarboxylating) | Malonyl-acyl-carrierprotein- + 11-methyl-dodecanoyl-ACP => CO2 + ACP + 13-methyl-3-oxo-tetra-decanoyl-ACP | cytosol | 2.3.1.0 | dmul_RS13805 and dmul_RS05870 and dmul_RS17890 | -
rxn05401_c0: 13-methyl-3-oxo-tetra-decanoyl-ACP:NADP+ oxidoreductase | NADPH + H+ + 13-methyl-3-oxo-tetra-decanoyl-ACP <=> NADP + 13-methyl-3-hydroxy-tetra-decanoyl-ACP | cytosol | 1.1.1.0 | dmul_RS14340 and dmul_RS12250 and dmul_RS04145 and dmul_RS10535 and dmul_RS15505 and dmul_RS13795 | -
rxn05402_c0: 13-methyl-3-hydroxy-tetra-decanoyl-ACP hydro-lyase | 13-methyl-3-hydroxy-tetra-decanoyl-ACP => H2O + 13-methyl-trans-tetra-dec-2-enoyl-ACP | cytosol | 4.2.1.0 | - | -
rxn05443_c0: 13-methyl-trans-tetra-dec-2-enoyl-ACP:NAD+ oxidoreductase (A-specific) | NADH + H+ + 13-methyl-trans-tetra-dec-2-enoyl-ACP => NAD + 13-methyl-tetra-decanoyl-ACP | cytosol | 1.3.1.0 | - | -
rxn05404_c0: 13-methyl-tetra-decanoyl-ACP:malonyl-[acyl-carrier-protein] C-acyltransferase (decarboxylating) | Malonyl-acyl-carrierprotein- + 13-methyl-tetra-decanoyl-ACP => CO2 + ACP + 15-methyl-3-oxo-hexa-decanoyl-ACP | cytosol | 2.3.1.0 | dmul_RS13805 and dmul_RS17890 and dmul_RS05870 | -
rxn05405_c0: 15-methyl-3-oxo-hexa-decanoyl-ACP:NADP+ oxidoreductase | NADPH + H+ + 15-methyl-3-oxo-hexa-decanoyl-ACP <=> NADP + 15-methyl-3-hydroxy-hexa-decanoyl-ACP | cytosol | 1.1.1.0 | dmul_RS14340 and dmul_RS12250 and dmul_RS04145 and dmul_RS10535 and dmul_RS15505 and dmul_RS13795 | -
rxn05406_c0: 15-methyl-3-hydroxy-hexa-decanoyl-ACP hydro-lyase | 15-methyl-3-hydroxy-hexa-decanoyl-ACP => H2O + 15-methyl-trans-hexa-dec-2-enoyl-ACP | cytosol | 4.2.1.0 | - | -
rxn05407_c0: 15-methyl-trans-hexa-dec-2-enoyl-ACP:NADP+ oxidoreductase (A-specific) | NADPH + H+ + 15-methyl-trans-hexa-dec-2-enoyl-ACP => NADP + 15-methyl-hexa-decanoyl-ACP | cytosol | 1.3.1.0 | - | -
rxn05410_c0: 4-methyl-3-oxo-pentanoyl-ACP:NADP+ oxidoreductase | NADPH + H+ + 4-methyl-3-oxo-pentanoyl-ACP <=> NADP + 4-methyl-3-hydroxy-pentanoyl-ACP | cytosol | 1.1.1.0 | dmul_RS14340 and dmul_RS12250 and dmul_RS04145 and dmul_RS10535 and dmul_RS15505 and dmul_RS13795 | -
rxn05360_c0: 4-methyl-3-oxo-hexanoyl-ACP:NADP+ oxidoreductase | NADPH + H+ + 4-methyl-3-oxo-hexanoyl-ACP <=> NADP + 4-methyl-3-hydroxy-hexanoyl-ACP | cytosol | 1.1.1.0 | dmul_RS14340 and dmul_RS12250 and dmul_RS04145 and dmul_RS10535 and dmul_RS15505 and dmul_RS13795 | -
rxn05361_c0: 4-methyl-3-hydroxy-hexanoyl-ACP hydro-lyase | 4-methyl-3-hydroxy-hexanoyl-ACP => H2O + 4-methyl-trans-hex-2-enoyl-ACP | cytosol | 4.2.1.0 | - | -
rxn05362_c0: 4-methyl-trans-hex-2-enoyl-ACP:NADP+ oxidoreductase (A-specific) | NADPH + H+ + 4-methyl-trans-hex-2-enoyl-ACP => NADP + 4-methyl-hexanoyl-ACP | cytosol | 1.3.1.0 | - | -
rxn05363_c0: 4-methyl-hexanoyl-ACP:malonyl-[acyl-carrier-protein] C-acyltransferase (decarboxylating) | Malonyl-acyl-carrierprotein- + 4-methyl-hexanoyl-ACP => CO2 + ACP + 6-methyl-3-oxo-octanoyl-ACP | cytosol | 2.3.1.0 | dmul_RS13805 and dmul_RS05870 and dmul_RS17890 | -
rxn05364_c0: 6-methyl-3-oxo-octanoyl-ACP:NADP+ oxidoreductase | NADPH + H+ + 6-methyl-3-oxo-octanoyl-ACP <=> NADP + 6-methyl-3-hydroxy-octanoyl-ACP | cytosol | 1.1.1.0 | dmul_RS14340 and dmul_RS12250 and dmul_RS04145 and dmul_RS10535 and dmul_RS15505 and dmul_RS13795 | -